Ca. Dehalobacter alkaniphilus DAD (LMSE/Dehalobacter_modelling): genome-scale metabolic model of an organism or community that the file does not name
File iOB649.xml in the GitHub repository LMSE/Dehalobacter_modelling.

The model has 1071 reactions, 952 metabolites and 0 genes. Metabolites by compartment: cytosol 851, extracellular space 89, periplasm 8, compartment i 4.
The model file names no subsystems; reactions are grouped by the subsystem or pathway that their identifiers have in BiGG, VMH, KEGG or MetaCyc, so a group may be only a fragment of its pathway.

Subsystems (reactions, genes):
- Reactions with no subsystem: 162, 0
- Exchange and demand reactions: 156, 0
- Cofactor and Prosthetic Group Biosynthesis: 82, 0
- Glycerophospholipid metabolism: 81, 0
- Transport: 77, 0
- Nucleotide Salvage Pathway: 61, 0
- Cell Envelope Biosynthesis: 47, 0
- Transport, extracellular: 27, 0
- Arginine and proline metabolism: 20, 0
- Purine and Pyrimidine Biosynthesis: 20, 0
- tRNA charging: 20, 0
- Tyrosine, Tryptophan, and Phenylalanine Metabolism: 19, 0
- Alternate Carbon Metabolism: 16, 0
- Glycolysis / Gluconeogenesis: 13, 0
- Valine, leucine, and isoleucine metabolism: 13, 0
- Histidine metabolism: 12, 0
- Threonine and Lysine Metabolism: 12, 0
- Methionine Metabolism: 11, 0
- Folate Metabolism: 10, 0
- Porphyrin and chlorophyll metabolism: 10, 0
- Citric Acid Cycle: 9, 0
- Amino Acid Metabolism: 9, 0
- Lipids: 7, 0
- Pyruvate metabolism: 6, 0
- Alanine and Aspartate Metabolism: 6, 0
- Fatty acid biosynthesis: 6, 0
- Pentose phosphate pathway: 5, 0
- Glycine and Serine Metabolism: 5, 0
- Pyrimidine metabolism: 5, 0
- Transport, Outer Membrane Porin: 5, 0
- ATP-driven transport: 5, 0
- Oxidative Phosphorylation: 4, 0
- Cysteine Metabolism: 4, 0
- Nucleotide Metabolism: 4, 0
- NAD Metabolism: 4, 0
- Terpenoid backbone biosynthesis: 4, 0
- Vitamins and Cofactor Biosynthesis: 4, 0
- Fatty acid activation: 4, 0
- Peptidoglycan Metabolism: 4, 0
- Biomass and maintenance functions: 3, 0
- Anaplerotic Reactions: 3, 0
- Central Metabolism: 3, 0
- Glutamate metabolism: 3, 0
- Valine, leucine and isoleucine biosynthesis: 3, 0
- Phenylalanine, tyrosine and tryptophan biosynthesis: 3, 0
- Membrane Lipid Metabolism: 3, 0
- Glycerolipid metabolism: 2, 0
- TCA cycle: 2, 0
- Wood Ljungadhl Pathway: 2, 0
- Oxidoreduction of electron transfer metabolites: 2, 0
- Lipopolysaccharide Biosynthesis / Recycling: 2, 0
- Valine, leucine and isoleucine degradation: 2, 0
- Amino acid metabolism: Valine, Leucine and Isoleucine biosynthesis: 2, 0
- Cofactor and Prosthetic Group Metabolism: 2, 0
- Vitamins & Cofactor Biosynthesis: 2, 0
- Folate biosynthesis: 2, 0
- One carbon pool by folate: 2, 0
- Ubiquinone and other terpenoid-quinone biosynthesis: 2, 0
- Teichoic acid biosynthesis: 2, 0
- Cofactor biosynthesis: Vitamin B12: 2, 0
- Fatty acid synthesis: 2, 0
- Cell wall biosynthesis: 2, 0
- Carbohydrate Metabolism: 2, 0
- Inorganic Ion Transport and Metabolism: 2, 0
- C4 photosynthetic carbon assimilation cycle, NAD-ME type: 2, 0
- C4 photosynthetic carbon assimilation cycle, NADP-ME type: 2, 0
- Amino acid metabolism: Proline and Arginine metabolism: 2, 0
- Fructose and mannose metabolism: 1, 0
- Methylglyoxal Metabolism: 1, 0
- Alternate Carbon: 1, 0
- Methane metabolism: 1, 0
- Pyruvate metabolism;Glyoxylate metabolism: 1, 0
- Hydrogen production: 1, 0
- Photosynthesis: 1, 0
- Nitrogen metabolism: 1, 0
- Nucleotides and nucleic acids: 1, 0
- Glyoxylate and dicarboxylate metabolism: 1, 0
- Urea cycle and metabolism of amino groups: 1, 0
- Propanoate metabolism: 1, 0
- Nicotinate and nicotinamide metabolism: 1, 0
- IMP Biosynthesis: 1, 0
- Purine metabolism: 1, 0
- Thiamine metabolism: 1, 0
- Riboflavin metabolism: 1, 0
- CoA Biosynthesis: 1, 0
- Biotin metabolism: 1, 0
- Cofactor biosynthesis: Folate biosynthesis: 1, 0
- Phylloquinone biosynthesis: 1, 0
- Alternate Carbon and Nitrogen source, Dipeptide Metabolism: 1, 0
- N-Glycan biosynthesis: 1, 0
- Cholesterol metabolism: 1, 0
- Terpenoid Biosynthesis: 1, 0
- Fatty Acid Degradation: 1, 0
- superpathway of phospholipid biosynthesis I (bacteria): 1, 0
- Peptidoglycan biosynthesis: 1, 0
- Cell Wall/Membrane/Envelope Metabolism: 1, 0
- DGLU transport: 1, 0
- Channel-type facilitator: 1, 0
- glycerol degradation I: 1, 0
- Selenoamino acid metabolism: 1, 0
- Ubiquinone Biosynthesis: 1, 0
- Aminosugars metabolism: 1, 0
- Aminosugar metabolism: 1, 0
- poly(ribitol phosphate) wall teichoic acid biosynthesis I (B. subtilis): 1, 0
- Butanoate metabolism: 1, 0
- Sulfur metabolism: 1, 0

Biomass reaction Biomass reaction from composite components: 60 ATP + 0.05 DNA 1g + 60 H2O + 0.25 1 gDW peptidoglycan + 0.05 1 gDW phosphatidylglycerol + 0.5 protein 1g + 0.1 RNA 1 g => Biomass + 60 ADP + 60 H+ + 60 Phosphate

Biomass reaction 1 gDW protein, based on bsu, simple: 1.2437 L-Alanine + 0.3646 L-Arginine + 0.3936 L-Asparagine + 0.3936 L-Aspartate + 0.1627 L-Cysteine + 0.3881 L-Glutamine + 0.3882 L-Glutamate + 1.7587 Glycine + 0.1323 L-Histidine + 0.4773 L-Isoleucine + 0.741 L-Leucine + 0.5021 L-Lysine + 0.2218 L-Methionine + 0.2421 L-Phenylalanine + 0.4147 L-Proline + 0.4421 L-Serine + 0.4588 L-Threonine + 0.0598 L-Tryptophan + 0.1725 L-Tyrosine + 0.7785 L-Valine => 8.7362 H2O + 0.0848 H+ + protein 1g